Pathway: Non-homologous end-joining - Cupriavidus sp. EM10
KEGG pathway cupe03450
Organism: Cupriavidus sp. EM10 (Prokaryotes > Bacteria > Betaproteobacteria > Cupriavidus)
Derived from the reference map by orthology, which does not show that the pathway is active here.
Only part of this genome's gene assignments is listed here.
Class: Genetic Information Processing > Replication and repair

[Genes]
  ligD (KLP38_19965): bifunctional non-homologous end joining protein LigD [K01971; EC 6.5.1.1]
